Oxidative Phosphorylation in Saccharomyces cerevisiae S288C
Subsystem of Results_151012_ethanol_0.25_iMM904_NADcorrected_1127_FTHFLm_YPEtoh_g_m_n_c (tlawrence3/Tasmanian-Devil), a genome-scale metabolic model of Saccharomyces cerevisiae S288C. It holds 6 reactions and 24 genes.
The model file names no subsystems; reactions are grouped by the subsystem or pathway that their identifiers have in BiGG, VMH, KEGG or MetaCyc, so a group may be only a fragment of its pathway.

1. Ubiquinol 6 cytochrome c reductase (R_CYOR_u6m)
   Ubiquinol_6 → Ubiquinone_6  (mitochondrion)
   Genes: ((COB and COR1 and QCR7 and RIP1 and QCR6 and QCR9 and QCR10 and QCR8 and CYT1 and QCR2) and CYC7) or ((COB and COR1 and QCR7 and RIP1 and QCR6 and QCR9 and QCR10 and QCR8 and CYT1 and QCR2) and CYC1)

2. Formate  dehydrogenase  cytosolicmitochondrial (R_FDNG), EC 1.2.2.1
   Formate [cytosol] + Ubiquinone_6 [mitochondrion] → CO2 [cytosol] + Ubiquinol_6 [mitochondrion]

3. Fumarate reductase (R_FRDm), EC 1.3.5.1
   Fumarate → Succinate  (mitochondrion)
   Genes: OSM1

4. NADH dehydrogenase  cytosolicmitochondrial (R_NADH2_u6cm), EC 1.6.99.3
   Ubiquinone_6 → Ubiquinol_6  (mitochondrion)
   Genes: NDE1 or NDE2

5. NADH dehydrogenase  mitochondrial (R_NADH2_u6m), EC 1.6.99.3
   Ubiquinone_6 → Ubiquinol_6  (mitochondrion)
   Genes: NDI1 or ACP1

6. Succinate dehydrogenase  ubiquinone 6   mitochondrial (R_SUCD3_u6m), EC 1.3.5.1
   Ubiquinone_6 ⇌ Ubiquinol_6  (mitochondrion)
   Genes: (SDH4 and SDH3 and SDH1 and SDH2) or (SDH3 and SDH1 and SDH2 and SHH4) or (SDH4 and SDH1 and SDH2 and SHH3) or (SDH4 and SDH9 and SDH3 and SDH2)